Path2Models BMID000000141723: Carbon fixation pathways in prokaryotes
Organism: Neisseria gonorrhoeae (strain NCCP11945)
22 reactions and 49 genes.
The model assigns no subsystems; reactions are grouped by the KEGG pathway of their KEGG reaction, so a group may be only a fragment of its pathway. Arrows are two-way because the pipeline did not curate directions.

1. Succinate:CoA ligase (ADP-forming) (MNXR4958_i), EC 6.2.1.4, 6.2.1.5
   ADP + phosphate + succinyl-CoA(5-) <=> CoA + succinate(2-) + ATP  (intracellular)
   Genes: NGK_0887 or NGK_0888

2. Succinate:(acceptor) oxidoreductase (MNXR55430_i), EC 1.3.5.1, 1.3.99.1
   H(+) + succinate(2-) + FAD <=> H(+) + FADH2 + fumarate(2-)  (intracellular)
   Genes: NGK_0876 or NGK_0877 or NGK_0878 or NGK_0879

3. (S)-malate hydro-lyase (fumarate-forming) (MNXR2338_i), EC 4.2.1.2
   H2O + fumarate(2-) <=> (S)-malate  (intracellular)
   Genes: NGK_0758 or NGK_2008 or MetaCyc_GJ73_777_MONOMER or MetaCyc_GJ73_2049_MONOMER

4. succinyl-CoA:malate CoA-transferase (MNXR14596_i), EC 2.8.3.-
   succinyl-CoA(5-) + (S)-malate <=> (S)-malyl-CoA + succinate(2-)  (intracellular)
   Genes: NGK_0887 or NGK_0888

5. (3S)-3-carboxy-3-hydroxypropanoyl-CoA glyoxylate-lyase (acetyl-CoA-forming) (MNXR7109_i), EC 4.1.3.24
   acetyl-CoA(4-) + glyoxylate <=> (S)-malyl-CoA  (intracellular)

6. (S)-malate:NAD+ oxidoreductase (MNXR3464_i), EC 1.1.1.299, 1.1.1.37, 1.1.1.38
   H(+) + NADH(2-) + oxaloacetate <=> NAD(+) + (S)-malate  (intracellular)
   Genes: MetaCyc_GJ73_384_MONOMER

7. 5-methyltetrahydrofolate:NAD+ oxidoreductase (MNXR3644_i), EC 1.5.1.20
   H(+) + NADH(2-) + (6R)-5,10-methylenetetrahydrofolate <=> 5-methyltetrahydrofolate(2-) + NAD(+)  (intracellular)
   Genes: NGK_0870 or MetaCyc_GJ73_892_MONOMER

8. isocitrate hydro-lyase (cis-aconitate-forming) (MNXR30609_i), EC 4.2.1.3
   H2O + cis-aconitate(3-) <=> isocitrate(3-)  (intracellular)
   Genes: NGK_0278 or NGK_1810 or NGK_1811

9. Isocitrate:NADP+ oxidoreductase (decarboxylating) (MNXR31729_i), EC 1.1.1.42
   CO(2) + 2-oxoglutarate + NADPH <=> NADP(+) + isocitrate(3-)  (intracellular)
   Genes: NGK_0685

10. 5,10-methylenetetrahydrofolate:NADP+ oxidoreductase (MNXR3642_i), EC 1.5.1.5
   (6R)-5,10-methylenetetrahydrofolate + NADP(+) <=> (6R)-5,10-methenyltetrahydrofolate + NADPH  (intracellular)
   Genes: NGK_2241 or MetaCyc_GJ73_2293_MONOMER

11. 5,10-Methenyltetrahydrofolate 5-hydrolase (decyclizing) (MNXR3641_i), EC 3.5.4.9, 6.3.4.3
   H2O + (6R)-5,10-methenyltetrahydrofolate <=> H(+) + 10-formyltetrahydrofolate(2-)  (intracellular)
   Genes: NGK_2241 or MetaCyc_GJ73_2293_MONOMER

12. Formate:tetrahydrofolate ligase (ADP-forming) (MNXR2319_i), EC 3.5.4.9, 6.3.4.3
   ATP + formate + (6S)-5,6,7,8-tetrahydrofolate <=> 10-formyltetrahydrofolate(2-) + ADP + phosphate  (intracellular)
   Genes: NGK_0086 or NGK_0286 or NGK_1731 or MetaCyc_GJ73_88_MONOMER

13. citrate hydro-lyase (cis-aconitate-forming) (MNXR443_i), EC 4.2.1.3, 4.2.1.4
   H2O + cis-aconitate(3-) <=> citrate  (intracellular)
   Genes: NGK_0278 or NGK_1810 or NGK_1811 or MetaCyc_GJ73_287_MONOMER or MetaCyc_GJ73_1843_MONOMER or MetaCyc_GJ73_1844_MONOMER

14. acetyl-CoA:oxaloacetate C-acetyltransferase [(pro-S)-carboxymethyl-forming, ADP-phosphorylating] (MNXR389_i), EC 2.3.3.8, 4.1.3.6
   CoA + citrate + ATP <=> acetyl-CoA(4-) + oxaloacetate + ADP + phosphate  (intracellular)
   Genes: NGK_0881

15. acetyl-CoA:phosphate acetyltransferase (MNXR4502_i), EC 2.3.1.8
   CoA + acetyl phosphate(2-) <=> acetyl-CoA(4-) + phosphate  (intracellular)
   Genes: NGK_0347 or MetaCyc_GJ73_355_MONOMER

16. Acetyl-CoA:carbon-dioxide ligase (ADP-forming) (MNXR358_i), EC 6.4.1.2
   H(+) + malonyl-CoA(5-) + ADP + phosphate <=> acetyl-CoA(4-) + ATP + bicarbonate  (intracellular)
   Genes: NGK_0056 or NGK_0057 or NGK_0384 or NGK_0989

17. pyruvate:ferredoxin 2-oxidoreductase (CoA-acetylating) (MNXR56605_i), EC 1.2.7.-, 1.2.7.1
   H(+) + CO(2) + reduced ferredoxin + acetyl-CoA(4-) <=> CoA + oxidized ferredoxin + pyruvate  (intracellular)
   Genes: NGK_0874 or NGK_0885 or NGK_1359 or NGK_1360 or NGK_1362

18. 2-oxoglutarate:ferredoxin oxidoreductase (decarboxylating) (MNXR3972_i), EC 1.2.7.3
   2 H(+) + CO(2) + 2 reduced ferredoxin + succinyl-CoA(5-) <=> CoA + 2 oxidized ferredoxin + 2-oxoglutarate  (intracellular)
   Genes: NGK_0874 or NGK_0882 or NGK_0883 or NGK_0885 or NGK_1362

19. ATP:pyruvate,water phosphotransferase (MNXR4414_i), EC 2.7.9.2
   H2O + pyruvate + ATP <=> 2 H(+) + AMP + phosphoenolpyruvate + phosphate  (intracellular)
   Genes: NGK_0330 or NGK_2378 or MetaCyc_GJ73_339_MONOMER

20. phosphate:oxaloacetate carboxy-lyase (adding phosphate;phosphoenolpyruvate-forming) (MNXR4381_i), EC 4.1.1.31
   H(+) + oxaloacetate + phosphate <=> CO(2) + H2O + phosphoenolpyruvate  (intracellular)
   Genes: NGK_2216

21. Acetate:CoA ligase (AMP-forming) (MNXR453_i), EC 6.2.1.1
   diphosphate(3-) + AMP + acetyl-CoA(4-) <=> CoA + acetate + ATP  (intracellular)
   Genes: MetaCyc_GJ73_1426_MONOMER

22. ATP:acetate phosphotransferase (MNXR390_i), EC 2.7.2.1, 2.7.2.15
   acetyl phosphate(2-) + ADP <=> acetate + ATP  (intracellular)
   Genes: NGK_0817 or NGK_1807 or MetaCyc_GJ73_839_MONOMER or MetaCyc_GJ73_1840_MONOMER

Genes: NGK_0887, NGK_0888, NGK_0758, NGK_2008, MetaCyc_GJ73_777_MONOMER, MetaCyc_GJ73_2049_MONOMER, NGK_0278, NGK_1810, NGK_1811, MetaCyc_GJ73_287_MONOMER, MetaCyc_GJ73_1843_MONOMER, MetaCyc_GJ73_1844_MONOMER, NGK_0347, MetaCyc_GJ73_355_MONOMER, NGK_0817, NGK_1807, MetaCyc_GJ73_839_MONOMER, MetaCyc_GJ73_1840_MONOMER, NGK_0685, NGK_2216, NGK_0330, NGK_2378, MetaCyc_GJ73_339_MONOMER, NGK_0056, NGK_0057, NGK_0384, NGK_0989, NGK_0876, NGK_0877, NGK_0878, NGK_0879, NGK_0870, MetaCyc_GJ73_892_MONOMER, NGK_2241, MetaCyc_GJ73_2293_MONOMER, NGK_0086, NGK_0286, NGK_1731, MetaCyc_GJ73_88_MONOMER, NGK_0874, NGK_0885, NGK_1359, NGK_1360, NGK_1362, NGK_0881, NGK_0882, NGK_0883, MetaCyc_GJ73_384_MONOMER, MetaCyc_GJ73_1426_MONOMER